AGORA2 Enterococcus saccharolyticus ATCC 43076: Valine, leucine, and isoleucine metabolism
Organism: Enterococcus saccharolyticus ATCC 43076
24 reactions and 20 genes.

1. (2S)-alpha-Leucine 2,3-aminomutase
   L-leucine <=> (3R)-beta-Leucine  (cytosol)
   Genes: I572_RS08385

2. dihydroxy-acid dehydratase (2,3-dihydroxy-3-methylbutanoate), EC 4.2.1.9
   (R)-2,3-Dihydroxy-3-methylbutanoate => 3-methyl-2-oxobutanoate + H2O  (cytosol)
   Genes: 1139996.4.1929.peg or 1139996.4.2332.peg

3. 3-methyl-2-oxobutanoate synthase, EC 2.3.3.13, 4.1.3.12
   3-Carboxy-3-hydroxy-4-methylpentanoate + CoA + H+ <=> 3-methyl-2-oxobutanoate + Acetyl-CoA + H2O  (cytosol)
   Genes: 1139996.4.2289.peg or 1139996.4.40.peg or 1139996.4.41.peg

4. Valine Transaminase, EC 2.6.1.42, 2.6.1.6
   2-Oxoglutarate + L-valine <=> 3-methyl-2-oxobutanoate + L-glutamate  (cytosol)
   Genes: 1139996.4.2328_18.peg

5. Isoleucine Transaminase, EC 2.6.1.42
   2-Oxoglutarate + L-isoleucine <=> 3-methyl-2-oxopentanoate + L-glutamate  (cytosol)
   Genes: 1139996.4.2328_18.peg

6. 2-oxoisovalerate dehydrogenase (acylating; 3-methyl-2-oxopentanoate), EC 1.2.1.25
   3-methyl-2-oxopentanoate + CoA + NAD+ => 2-methylbutanoyl-CoA(4-) + CO2 + NADH  (cytosol)

7. Leucine Transaminase, EC 2.6.1.42, 2.6.1.6, 2.6.1.67
   2-Oxoglutarate + L-leucine <=> 4-methyl-2-oxopentanoate + L-glutamate  (cytosol)
   Genes: 1139996.4.2328_18.peg

8. 2-oxoisovalerate dehydrogenase (acylating; 4-methyl-2-oxopentaoate), EC 1.2.1.25
   4-methyl-2-oxopentanoate + CoA + NAD+ <=> CO2 + Isovaleryl-CoA + NADH  (cytosol)

9. (2R,3S)-3-methylmalate:NAD+ oxidoreductase
   D-erythro-3-Methylmalate + NAD+ => 2-Oxobutanoate + CO2 + NADH  (cytosol)
   Genes: 1139996.4.2288.peg

10. (S)-2-Aceto-2-hydroxybutanoate pyruvate-lyase (carboxylating), EC 2.2.1.6
   2-Oxobutanoate + Hydroxy ethyl Thiamin diphosphate <=> (S)-2-Aceto-2-hydroxybutanoate + Thiamine diphosphate  (cytosol)
   Genes: 1139996.4.1927_7.peg or 1139996.4.1928_6.peg

11. (S)-2-Aceto-2-hydroxybutanoate isomerase, EC 1.1.1.86, 5.4.99.3
   (S)-2-Aceto-2-hydroxybutanoate <=> (R)-3-Hydroxy-3-methyl-2-oxopentanoate  (cytosol)
   Genes: (I572_RS09585 or WP_016175349.1) or (WP_016175349.1 or I572_RS09585)

12. (R)-2,3-Dihydroxy-3-methylpentanoate:NADP+ oxidoreductase, EC 1.1.1.86
   (R)-2,3-Dihydroxy-3-methylpentanoate + NADP+ <=> (R)-3-Hydroxy-3-methyl-2-oxopentanoate + H+ + NADPH  (cytosol)
   Genes: (I572_RS09585 or WP_016175349.1) or (I572_RS09585 or WP_016175349.1)

13. ketol-acid reductoisomerase (2-Acetolactate), EC 1.1.1.86
   (S)-2-Aceto-2-hydroxybutanoate + H+ + NADPH <=> (R)-2,3-Dihydroxy-3-methylpentanoate + NADP+  (cytosol)
   Genes: 1139996.4.1926.peg

14. Dihydroxy-acid dehydratase (2,3-dihydroxy-3-methylpentanoate), EC 4.2.1.9
   (R)-2,3-Dihydroxy-3-methylpentanoate => 3-methyl-2-oxopentanoate + H2O  (cytosol)
   Genes: 1139996.4.1929.peg or 1139996.4.2332.peg

15. pyruvatethiamin diphosphate acetaldehydetransferase, EC 2.2.1.6
   H+ + Pyruvate + Thiamine diphosphate => CO2 + Hydroxy ethyl Thiamin diphosphate  (cytosol)
   Genes: (I572_RS09595 and (I572_RS09590 or WP_016175350.1)) or (I572_RS07075 and I572_RS07080)

16. 2-Acetolactate pyruvate-lyase (carboxylating), EC 2.2.1.6
   (S)-2-Acetolactate + Thiamine diphosphate <=> Hydroxy ethyl Thiamin diphosphate + Pyruvate  (cytosol)
   Genes: 1139996.4.1927_7.peg or 1139996.4.1928_6.peg

17. Lipoamide synthase, EC 1.2.4.1
   S-Acetyldihydrolipoamide + Thiamine diphosphate => Hydroxy ethyl Thiamin diphosphate + lipoamide  (cytosol)
   Genes: I572_RS07075 and I572_RS07080

18. 3-isopropylmalate dehydrogenase (EC 1.1.1.85)
   3-Carboxy-2-hydroxy-4-methylpentanoate + NAD+ <=> 3-Carboxy-4-methyl-2-oxopentanoate + H+ + NADH  (cytosol)
   Genes: 1139996.4.2288.peg

19. 2-Oxo-4-methyl-3-carboxypentanoate decarboxylation, EC 1.1.1.85
   3-Carboxy-4-methyl-2-oxopentanoate + H+ => 4-methyl-2-oxopentanoate + CO2  (cytosol)

20. 3-isopropylmalate dehydratase, EC 4.2.1.33
   3-Carboxy-2-hydroxy-4-methylpentanoate <=> 2-Isopropylmaleate + H2O  (cytosol)
   Genes: 1139996.4.2286_16.peg or 1139996.4.2287_15.peg

21. 2-isopropylmalate hydratase, EC 4.2.1.33
   2-Isopropylmaleate + H2O <=> 3-Carboxy-3-hydroxy-4-methylpentanoate  (cytosol)
   Genes: 1139996.4.2286_16.peg or 1139996.4.2287_15.peg

22. ketol-acid reductoisomerase (2,3-dihydroxy-3-methylbutanoate), EC 1.1.1.86
   (R)-2,3-Dihydroxy-3-methylbutanoate + NADP+ <=> (S)-2-Acetolactate + H+ + NADPH  (cytosol)
   Genes: 1139996.4.1926.peg

23. (S)-2-Acetolactate isomerase, EC 5.4.99.3, 1.1.1.86
   (S)-2-Acetolactate <=> 2-Oxo-3-hydroxyisovalerate  (cytosol)
   Genes: 1139996.4.1926.peg

24. ketol-acid reductoisomerase (2,3-dihydroxy-3-methylbutanoate), EC 1.1.1.86
   (R)-2,3-Dihydroxy-3-methylbutanoate + NADP+ <=> 2-Oxo-3-hydroxyisovalerate + H+ + NADPH  (cytosol)
   Genes: 1139996.4.1926.peg